Prokaryote_Universal (emmamglass/reconstructor): heme degradation I
Organism: an organism or community that the file does not name
6 reactions.
The model file names no subsystems; reactions are grouped by the subsystem or pathway that their identifiers have in BiGG, VMH, KEGG or MetaCyc, so a group may be only a fragment of its pathway.

- Bilirubin + NAD(P)+ <-> H+ + Biliverdin + NADH-P-OR-NOP in the cytosol. bilirubin:NAD(P)+ oxidoreductase (EC 1.3.1.24), no gene assigned.
- 3 O2 + Heme + 3 Red-NADPH-Hemoprotein-Reductases <-> 3 H2O + CO + Biliverdin + Fe2+ + 3 Flavin in the cytosol. rxn48433_c (EC 1.14.14.18), no gene assigned.
- H+ + UDPglucuronate + Bilirubin <-> UDP + C8-beta-glucuronosyl-bilirubin-IX alpha in the cytosol. rxn40696_c (EC 2.4.1.17), no gene assigned.
- H+ + UDPglucuronate + C8-beta-glucuronosyl-bilirubin-IX alpha <-> UDP + Bilirubin-bisglucuronoside in the cytosol. rxn44754_c, no gene assigned.
- H+ + UDPglucuronate + Bilirubin-glucuronoside <-> UDP + Bilirubin-bisglucuronoside in the cytosol. rxn46706_c, no gene assigned.
- H+ + UDPglucuronate + Bilirubin <-> UDP + Bilirubin-glucuronoside in the cytosol. rxn43079_c, no gene assigned.